# Cardiolipin Biosynthesis CL(20:4(5Z,8Z,11Z,14Z)/14:0/14:0/20:3(11Z,14Z,17Z)) (SMP0672245)

Organism: Rattus norvegicus
Category: Metabolite Pathway / Metabolic
Propagated by homology from SMP0229171

## Summary
Cardiolipin (CL) is an important component of the inner mitochondrial membrane where it constitutes about 20% of the total lipid composition. It is essential for the optimal function of numerous enzymes that are involved in mitochondrial energy metabolism (Wikipedia). Cardiolipin biosynthesis occurs mainly in the mitochondria, but there also exists an alternative synthesis route for CDP-diacylglycerol that takes place in the endoplasmic reticulum. This second route may supplement this pathway. All membrane-localized enzymes are coloured dark green in the image. First, dihydroxyacetone phosphate (or glycerone phosphate) from glycolysis is used by the cytosolic enzyme glycerol-3-phosphate dehydrogenase [NAD(+)] to synthesize sn-glycerol 3-phosphate. Second, the mitochondrial outer membrane enzyme glycerol-3-phosphate acyltransferase esterifies an acyl-group to the sn-1 position of sn-glycerol 3-phosphate to form 1-acyl-sn-glycerol 3-phosphate (lysophosphatidic acid or LPA). Third, the enzyme 1-acyl-sn-glycerol-3-phosphate acyltransferase converts LPA into phosphatidic acid (PA or 1,2-diacyl-sn-glycerol 3-phosphate) by esterifying an acyl-group to the sn-2 position of the glycerol backbone. PA is then transferred to the inner mitochondrial membrane to continue cardiolipin synthesis. Fourth, magnesium-dependent phosphatidate cytidylyltransferase catalyzes the conversion of PA into CDP-diacylglycerol. Fifth, CDP-diacylglycerol--glycerol-3-phosphate 3-phosphatidyltransferase synthesizes phosphatidylglycerophosphate (PGP). Sixth, phosphatidylglycerophosphatase and protein-tyrosine phosphatase dephosphorylates PGP to form phosphatidylglycerol (PG). Last, cardiolipin synthase catalyzes the synthesis of cardiolipin by transferring a phosphatidyl group from a second CDP-diacylglycerol to PG. It requires a divalent metal cation cofactor.

## References
PMID 15057822, PMID 22673903, PMID 15489334, PMID 15632090